SRR9205618.asm1 (Gibbons-Lab/2021_microbiome_course_data): Propanoate metabolism
Organism: an organism or community that the file does not name
4 reactions and 2 genes.
The model file names no subsystems; reactions are grouped by the subsystem or pathway that their identifiers have in BiGG, VMH, KEGG or MetaCyc, so a group may be only a fragment of its pathway.

1. Acetyl-CoA synthase (propionate) (ACS2), EC 6.2.1.17
   ATP + Coenzyme A + Propionate (n-C3:0) → AMP + Propanoyl-CoA + Diphosphate  (cytosol)
   Genes: k141_0_53
   MetaNetX MNXR95222

2. PACPT_1
   Coenzyme A + Propionyladenylate ⇌ AMP + Propanoyl-CoA  (cytosol)
   Genes: k141_0_53

3. Propionyl-CoA carboxylase (PPCOAC), EC 6.4.1.3
   ATP + Bicarbonate + Propanoyl-CoA → ADP + H+ + (S)-Methylmalonyl-CoA + Phosphate  (cytosol)
   Genes: k141_36_104
   Rhea 23720, 23721; KEGG R01859; MetaNetX MNXR103100

4. APAT_1
   ATP + Propionate (n-C3:0) ⇌ Propionyladenylate + Diphosphate  (cytosol)
   Genes: k141_0_53

Genes: k141_0_53, k141_36_104